Patatin-like phospholipase domain-containing protein 3 (gene PNPLA3, UniProt Q9NST1, HMDBP00232, locus 22q13.31); also called Acylglycerol O-acyltransferase, Adiponutrin, Calcium-independent phospholipase A2-epsilon, iPLA2-epsilon (part 7 of 28)

Organism: Homo sapiens

Associated metabolites:
TG(18:0/18:1(11Z)/22:0); TG(18:0/18:1(11Z)/24:0); TG(18:0/18:1(11Z)/14:1(9Z)); TG(18:0/18:1(11Z)/16:1(9Z)); TG(18:0/18:1(11Z)/18:1(11Z)); TG(18:0/18:1(11Z)/18:1(9Z)); TG(18:0/18:1(11Z)/20:1(11Z)); TG(18:0/18:1(11Z)/20:3(5Z,8Z,11Z)); TG(18:0/18:1(11Z)/22:1(13Z)); TG(18:0/18:1(11Z)/24:1(15Z)); TG(18:0/18:1(11Z)/18:2(9Z,12Z)); TG(18:0/18:1(11Z)/18:3(6Z,9Z,12Z)); TG(18:0/18:1(11Z)/20:2n6); TG(18:0/18:1(11Z)/20:3n6); TG(18:0/18:1(11Z)/20:4(5Z,8Z,11Z,14Z)); TG(18:0/18:1(11Z)/22:2(13Z,16Z)); TG(18:0/18:1(11Z)/22:4(7Z,10Z,13Z,16Z)); TG(18:0/18:1(11Z)/22:5(4Z,7Z,10Z,13Z,16Z)); TG(18:0/18:1(11Z)/18:3(9Z,12Z,15Z)); TG(18:0/18:1(11Z)/18:4(6Z,9Z,12Z,15Z)); TG(18:0/18:1(11Z)/20:4(8Z,11Z,14Z,17Z)); TG(18:0/18:1(11Z)/20:5(5Z,8Z,11Z,14Z,17Z)); TG(18:0/18:1(11Z)/22:5(7Z,10Z,13Z,16Z,19Z)); TG(18:0/18:1(11Z)/22:6(4Z,7Z,10Z,13Z,16Z,19Z)); TG(18:0/18:1(11Z)/O-18:0); TG(18:0/18:1(9Z)/18:0); TG(18:0/18:1(9Z)/22:0); TG(18:0/18:1(9Z)/24:0); TG(18:0/18:1(9Z)/14:1(9Z)); TG(18:0/18:1(9Z)/16:1(9Z)); TG(18:0/18:1(9Z)/18:1(11Z)); TG(18:0/18:1(9Z)/20:3(5Z,8Z,11Z)); TG(18:0/18:1(9Z)/22:1(13Z)); TG(18:0/18:1(9Z)/24:1(15Z)); TG(18:0/18:1(9Z)/18:3(6Z,9Z,12Z)); TG(18:0/18:1(9Z)/20:2n6); TG(18:0/18:1(9Z)/20:3n6); TG(18:0/18:1(9Z)/22:2(13Z,16Z)); TG(18:0/18:1(9Z)/22:4(7Z,10Z,13Z,16Z)); TG(18:0/18:1(9Z)/22:5(4Z,7Z,10Z,13Z,16Z)); TG(18:0/18:1(9Z)/18:3(9Z,12Z,15Z)); TG(18:0/18:1(9Z)/18:4(6Z,9Z,12Z,15Z)); TG(18:0/18:1(9Z)/20:4(8Z,11Z,14Z,17Z)); TG(18:0/18:1(9Z)/20:5(5Z,8Z,11Z,14Z,17Z)); TG(18:0/18:1(9Z)/22:5(7Z,10Z,13Z,16Z,19Z)); TG(18:0/18:1(9Z)/22:6(4Z,7Z,10Z,13Z,16Z,19Z)); TG(18:0/18:1(9Z)/O-18:0); TG(18:0/20:1(11Z)/18:0); TG(18:0/20:1(11Z)/20:0); TG(18:0/20:1(11Z)/22:0); TG(18:0/20:1(11Z)/24:0); TG(18:0/20:1(11Z)/14:1(9Z)); TG(18:0/20:1(11Z)/16:1(9Z)); TG(18:0/20:1(11Z)/18:1(11Z)); TG(18:0/20:1(11Z)/18:1(9Z)); TG(18:0/20:1(11Z)/20:3(5Z,8Z,11Z)); TG(18:0/20:1(11Z)/22:1(13Z)); TG(18:0/20:1(11Z)/24:1(15Z)); TG(18:0/20:1(11Z)/18:2(9Z,12Z)); TG(18:0/20:1(11Z)/18:3(6Z,9Z,12Z)); TG(18:0/20:1(11Z)/20:2n6); TG(18:0/20:1(11Z)/20:3n6); TG(18:0/20:1(11Z)/22:2(13Z,16Z)); TG(18:0/20:1(11Z)/22:4(7Z,10Z,13Z,16Z)); TG(18:0/20:1(11Z)/22:5(4Z,7Z,10Z,13Z,16Z)); TG(18:0/20:1(11Z)/18:3(9Z,12Z,15Z)); TG(18:0/20:1(11Z)/18:4(6Z,9Z,12Z,15Z)); TG(18:0/20:1(11Z)/20:4(8Z,11Z,14Z,17Z)); TG(18:0/20:1(11Z)/20:5(5Z,8Z,11Z,14Z,17Z)); TG(18:0/20:1(11Z)/22:5(7Z,10Z,13Z,16Z,19Z)); TG(18:0/20:1(11Z)/22:6(4Z,7Z,10Z,13Z,16Z,19Z)); TG(18:0/20:1(11Z)/O-18:0); TG(18:0/20:3(5Z,8Z,11Z)/18:0); TG(18:0/20:3(5Z,8Z,11Z)/20:0); TG(18:0/20:3(5Z,8Z,11Z)/22:0); TG(18:0/20:3(5Z,8Z,11Z)/24:0); TG(18:0/20:3(5Z,8Z,11Z)/14:1(9Z)); TG(18:0/20:3(5Z,8Z,11Z)/16:1(9Z)); TG(18:0/20:3(5Z,8Z,11Z)/18:1(11Z)); TG(18:0/20:3(5Z,8Z,11Z)/18:1(9Z)); TG(18:0/20:3(5Z,8Z,11Z)/20:1(11Z)); TG(18:0/20:3(5Z,8Z,11Z)/20:3(5Z,8Z,11Z)); TG(18:0/20:3(5Z,8Z,11Z)/22:1(13Z)); TG(18:0/20:3(5Z,8Z,11Z)/24:1(15Z)); TG(18:0/20:3(5Z,8Z,11Z)/18:2(9Z,12Z)); TG(18:0/20:3(5Z,8Z,11Z)/18:3(6Z,9Z,12Z)); TG(18:0/20:3(5Z,8Z,11Z)/20:2n6); TG(18:0/20:3(5Z,8Z,11Z)/20:3n6); TG(18:0/20:3(5Z,8Z,11Z)/20:4(5Z,8Z,11Z,14Z)); TG(18:0/20:3(5Z,8Z,11Z)/22:2(13Z,16Z)); TG(18:0/20:3(5Z,8Z,11Z)/22:4(7Z,10Z,13Z,16Z)); TG(18:0/20:3(5Z,8Z,11Z)/22:5(4Z,7Z,10Z,13Z,16Z)); TG(18:0/20:3(5Z,8Z,11Z)/18:3(9Z,12Z,15Z)); TG(18:0/20:3(5Z,8Z,11Z)/18:4(6Z,9Z,12Z,15Z)); TG(18:0/20:3(5Z,8Z,11Z)/20:4(8Z,11Z,14Z,17Z)); TG(18:0/20:3(5Z,8Z,11Z)/20:5(5Z,8Z,11Z,14Z,17Z)); TG(18:0/20:3(5Z,8Z,11Z)/22:5(7Z,10Z,13Z,16Z,19Z)); TG(18:0/20:3(5Z,8Z,11Z)/22:6(4Z,7Z,10Z,13Z,16Z,19Z)); TG(18:0/20:3(5Z,8Z,11Z)/O-18:0); TG(18:0/22:1(13Z)/18:0); TG(18:0/22:1(13Z)/20:0); TG(18:0/22:1(13Z)/22:0); TG(18:0/22:1(13Z)/24:0); TG(18:0/22:1(13Z)/14:1(9Z)); TG(18:0/22:1(13Z)/16:1(9Z)); TG(18:0/22:1(13Z)/18:1(11Z)); TG(18:0/22:1(13Z)/18:1(9Z)); TG(18:0/22:1(13Z)/20:1(11Z)); TG(18:0/22:1(13Z)/20:3(5Z,8Z,11Z)); TG(18:0/22:1(13Z)/22:1(13Z)); TG(18:0/22:1(13Z)/24:1(15Z)); TG(18:0/22:1(13Z)/18:2(9Z,12Z)); TG(18:0/22:1(13Z)/18:3(6Z,9Z,12Z)); TG(18:0/22:1(13Z)/20:2n6); TG(18:0/22:1(13Z)/20:3n6); TG(18:0/22:1(13Z)/20:4(5Z,8Z,11Z,14Z)); TG(18:0/22:1(13Z)/22:2(13Z,16Z)); TG(18:0/22:1(13Z)/22:4(7Z,10Z,13Z,16Z)); TG(18:0/22:1(13Z)/22:5(4Z,7Z,10Z,13Z,16Z)); TG(18:0/22:1(13Z)/18:3(9Z,12Z,15Z)); TG(18:0/22:1(13Z)/18:4(6Z,9Z,12Z,15Z)); TG(18:0/22:1(13Z)/20:4(8Z,11Z,14Z,17Z)); TG(18:0/22:1(13Z)/20:5(5Z,8Z,11Z,14Z,17Z)); TG(18:0/22:1(13Z)/22:5(7Z,10Z,13Z,16Z,19Z)); TG(18:0/22:1(13Z)/22:6(4Z,7Z,10Z,13Z,16Z,19Z)); TG(18:0/22:1(13Z)/O-18:0); TG(18:0/24:1(15Z)/18:0); TG(18:0/24:1(15Z)/20:0); TG(18:0/24:1(15Z)/22:0); TG(18:0/24:1(15Z)/24:0); TG(18:0/24:1(15Z)/14:1(9Z)); TG(18:0/24:1(15Z)/16:1(9Z)); TG(18:0/24:1(15Z)/18:1(11Z)); TG(18:0/24:1(15Z)/18:1(9Z)); TG(18:0/24:1(15Z)/20:1(11Z)); TG(18:0/24:1(15Z)/20:3(5Z,8Z,11Z)); TG(18:0/24:1(15Z)/22:1(13Z)); TG(18:0/24:1(15Z)/24:1(15Z)); TG(18:0/24:1(15Z)/18:2(9Z,12Z)); TG(18:0/24:1(15Z)/18:3(6Z,9Z,12Z)); TG(18:0/24:1(15Z)/20:2n6); TG(18:0/24:1(15Z)/20:3n6); TG(18:0/24:1(15Z)/20:4(5Z,8Z,11Z,14Z)); TG(18:0/24:1(15Z)/22:2(13Z,16Z)); TG(18:0/24:1(15Z)/22:4(7Z,10Z,13Z,16Z)); TG(18:0/24:1(15Z)/22:5(4Z,7Z,10Z,13Z,16Z)); TG(18:0/24:1(15Z)/18:3(9Z,12Z,15Z)); TG(18:0/24:1(15Z)/18:4(6Z,9Z,12Z,15Z)); TG(18:0/24:1(15Z)/20:4(8Z,11Z,14Z,17Z)); TG(18:0/24:1(15Z)/20:5(5Z,8Z,11Z,14Z,17Z)); TG(18:0/24:1(15Z)/22:5(7Z,10Z,13Z,16Z,19Z)); TG(18:0/24:1(15Z)/22:6(4Z,7Z,10Z,13Z,16Z,19Z)); TG(18:0/24:1(15Z)/O-18:0); TG(18:0/18:2(9Z,12Z)/18:0); TG(18:0/18:2(9Z,12Z)/22:0); TG(18:0/18:2(9Z,12Z)/24:0); TG(18:0/18:2(9Z,12Z)/14:1(9Z)); TG(18:0/18:2(9Z,12Z)/16:1(9Z)); TG(18:0/18:2(9Z,12Z)/18:1(11Z)); TG(18:0/18:2(9Z,12Z)/18:1(9Z)); TG(18:0/18:2(9Z,12Z)/20:3(5Z,8Z,11Z)); TG(18:0/18:2(9Z,12Z)/22:1(13Z)); TG(18:0/18:2(9Z,12Z)/24:1(15Z)); TG(18:0/18:2(9Z,12Z)/18:3(6Z,9Z,12Z)); TG(18:0/18:2(9Z,12Z)/20:2n6); TG(18:0/18:2(9Z,12Z)/20:3n6); TG(18:0/18:2(9Z,12Z)/22:2(13Z,16Z)); TG(18:0/18:2(9Z,12Z)/22:4(7Z,10Z,13Z,16Z)); TG(18:0/18:2(9Z,12Z)/22:5(4Z,7Z,10Z,13Z,16Z)); TG(18:0/18:2(9Z,12Z)/18:3(9Z,12Z,15Z)); TG(18:0/18:2(9Z,12Z)/18:4(6Z,9Z,12Z,15Z)); TG(18:0/18:2(9Z,12Z)/20:4(8Z,11Z,14Z,17Z)); TG(18:0/18:2(9Z,12Z)/20:5(5Z,8Z,11Z,14Z,17Z)); TG(18:0/18:2(9Z,12Z)/22:5(7Z,10Z,13Z,16Z,19Z)); TG(18:0/18:2(9Z,12Z)/22:6(4Z,7Z,10Z,13Z,16Z,19Z)); TG(18:0/18:2(9Z,12Z)/O-18:0); TG(18:0/18:3(6Z,9Z,12Z)/18:0); TG(18:0/18:3(6Z,9Z,12Z)/20:0); TG(18:0/18:3(6Z,9Z,12Z)/22:0); TG(18:0/18:3(6Z,9Z,12Z)/24:0); TG(18:0/18:3(6Z,9Z,12Z)/14:1(9Z)); TG(18:0/18:3(6Z,9Z,12Z)/16:1(9Z)); TG(18:0/18:3(6Z,9Z,12Z)/18:1(11Z)); TG(18:0/18:3(6Z,9Z,12Z)/18:1(9Z)); TG(18:0/18:3(6Z,9Z,12Z)/20:1(11Z)); TG(18:0/18:3(6Z,9Z,12Z)/20:3(5Z,8Z,11Z)); TG(18:0/18:3(6Z,9Z,12Z)/22:1(13Z)); TG(18:0/18:3(6Z,9Z,12Z)/24:1(15Z)); TG(18:0/18:3(6Z,9Z,12Z)/18:2(9Z,12Z)); TG(18:0/18:3(6Z,9Z,12Z)/18:3(6Z,9Z,12Z)); TG(18:0/18:3(6Z,9Z,12Z)/20:2n6); TG(18:0/18:3(6Z,9Z,12Z)/20:3n6); TG(18:0/18:3(6Z,9Z,12Z)/20:4(5Z,8Z,11Z,14Z)); TG(18:0/18:3(6Z,9Z,12Z)/22:2(13Z,16Z)); TG(18:0/18:3(6Z,9Z,12Z)/22:4(7Z,10Z,13Z,16Z)); TG(18:0/18:3(6Z,9Z,12Z)/22:5(4Z,7Z,10Z,13Z,16Z)); TG(18:0/18:3(6Z,9Z,12Z)/18:3(9Z,12Z,15Z)); TG(18:0/18:3(6Z,9Z,12Z)/18:4(6Z,9Z,12Z,15Z)); TG(18:0/18:3(6Z,9Z,12Z)/20:4(8Z,11Z,14Z,17Z)); TG(18:0/18:3(6Z,9Z,12Z)/20:5(5Z,8Z,11Z,14Z,17Z)); TG(18:0/18:3(6Z,9Z,12Z)/22:5(7Z,10Z,13Z,16Z,19Z)); TG(18:0/18:3(6Z,9Z,12Z)/22:6(4Z,7Z,10Z,13Z,16Z,19Z)); TG(18:0/18:3(6Z,9Z,12Z)/O-18:0); TG(18:0/20:2n6/18:0); TG(18:0/20:2n6/20:0); TG(18:0/20:2n6/22:0); TG(18:0/20:2n6/24:0); TG(18:0/20:2n6/14:1(9Z)); TG(18:0/20:2n6/16:1(9Z)); TG(18:0/20:2n6/18:1(11Z)); TG(18:0/20:2n6/18:1(9Z)); TG(18:0/20:2n6/20:1(11Z)); TG(18:0/20:2n6/20:3(5Z,8Z,11Z)); TG(18:0/20:2n6/22:1(13Z)); TG(18:0/20:2n6/24:1(15Z)); TG(18:0/20:2n6/18:2(9Z,12Z)); TG(18:0/20:2n6/18:3(6Z,9Z,12Z)); TG(18:0/20:2n6/20:2n6); TG(18:0/20:2n6/20:3n6); TG(18:0/20:2n6/20:4(5Z,8Z,11Z,14Z)); TG(18:0/20:2n6/22:2(13Z,16Z)); TG(18:0/20:2n6/22:4(7Z,10Z,13Z,16Z)); TG(18:0/20:2n6/22:5(4Z,7Z,10Z,13Z,16Z)); TG(18:0/20:2n6/18:3(9Z,12Z,15Z)); TG(18:0/20:2n6/18:4(6Z,9Z,12Z,15Z)); TG(18:0/20:2n6/20:4(8Z,11Z,14Z,17Z)); TG(18:0/20:2n6/20:5(5Z,8Z,11Z,14Z,17Z)); TG(18:0/20:2n6/22:5(7Z,10Z,13Z,16Z,19Z)); TG(18:0/20:2n6/22:6(4Z,7Z,10Z,13Z,16Z,19Z)); TG(18:0/20:2n6/O-18:0); TG(18:0/20:3n6/18:0); TG(18:0/20:3n6/20:0); TG(18:0/20:3n6/22:0); TG(18:0/20:3n6/24:0); TG(18:0/20:3n6/14:1(9Z)); TG(18:0/20:3n6/16:1(9Z)); TG(18:0/20:3n6/18:1(11Z)); TG(18:0/20:3n6/18:1(9Z)); TG(18:0/20:3n6/20:1(11Z)); TG(18:0/20:3n6/20:3(5Z,8Z,11Z)); TG(18:0/20:3n6/22:1(13Z)); TG(18:0/20:3n6/24:1(15Z)); TG(18:0/20:3n6/18:2(9Z,12Z)); TG(18:0/20:3n6/18:3(6Z,9Z,12Z)); TG(18:0/20:3n6/20:2n6); TG(18:0/20:3n6/20:3n6); TG(18:0/20:3n6/20:4(5Z,8Z,11Z,14Z)); TG(18:0/20:3n6/22:2(13Z,16Z)); TG(18:0/20:3n6/22:4(7Z,10Z,13Z,16Z)); TG(18:0/20:3n6/22:5(4Z,7Z,10Z,13Z,16Z)); TG(18:0/20:3n6/18:3(9Z,12Z,15Z)); TG(18:0/20:3n6/18:4(6Z,9Z,12Z,15Z)); TG(18:0/20:3n6/20:4(8Z,11Z,14Z,17Z)); TG(18:0/20:3n6/20:5(5Z,8Z,11Z,14Z,17Z)); TG(18:0/20:3n6/22:5(7Z,10Z,13Z,16Z,19Z)); TG(18:0/20:3n6/22:6(4Z,7Z,10Z,13Z,16Z,19Z)); TG(18:0/20:3n6/O-18:0); TG(18:0/20:4(5Z,8Z,11Z,14Z)/18:0); TG(18:0/20:4(5Z,8Z,11Z,14Z)/20:0); TG(18:0/20:4(5Z,8Z,11Z,14Z)/22:0); TG(18:0/20:4(5Z,8Z,11Z,14Z)/24:0); TG(18:0/20:4(5Z,8Z,11Z,14Z)/14:1(9Z)); TG(18:0/20:4(5Z,8Z,11Z,14Z)/16:1(9Z)); TG(18:0/20:4(5Z,8Z,11Z,14Z)/18:1(11Z)); TG(18:0/20:4(5Z,8Z,11Z,14Z)/18:1(9Z)); TG(18:0/20:4(5Z,8Z,11Z,14Z)/20:1(11Z)); TG(18:0/20:4(5Z,8Z,11Z,14Z)/20:3(5Z,8Z,11Z)); TG(18:0/20:4(5Z,8Z,11Z,14Z)/22:1(13Z)); TG(18:0/20:4(5Z,8Z,11Z,14Z)/24:1(15Z)); TG(18:0/20:4(5Z,8Z,11Z,14Z)/18:2(9Z,12Z)); TG(18:0/20:4(5Z,8Z,11Z,14Z)/18:3(6Z,9Z,12Z)); TG(18:0/20:4(5Z,8Z,11Z,14Z)/20:2n6); TG(18:0/20:4(5Z,8Z,11Z,14Z)/20:3n6); TG(18:0/20:4(5Z,8Z,11Z,14Z)/22:2(13Z,16Z)); TG(18:0/20:4(5Z,8Z,11Z,14Z)/22:4(7Z,10Z,13Z,16Z)); TG(18:0/20:4(5Z,8Z,11Z,14Z)/22:5(4Z,7Z,10Z,13Z,16Z)); TG(18:0/20:4(5Z,8Z,11Z,14Z)/18:3(9Z,12Z,15Z)); TG(18:0/20:4(5Z,8Z,11Z,14Z)/18:4(6Z,9Z,12Z,15Z)); TG(18:0/20:4(5Z,8Z,11Z,14Z)/20:4(8Z,11Z,14Z,17Z)); TG(18:0/20:4(5Z,8Z,11Z,14Z)/20:5(5Z,8Z,11Z,14Z,17Z)); TG(18:0/20:4(5Z,8Z,11Z,14Z)/22:5(7Z,10Z,13Z,16Z,19Z)); TG(18:0/20:4(5Z,8Z,11Z,14Z)/22:6(4Z,7Z,10Z,13Z,16Z,19Z)); TG(18:0/20:4(5Z,8Z,11Z,14Z)/O-18:0); TG(18:0/22:2(13Z,16Z)/18:0); TG(18:0/22:2(13Z,16Z)/20:0); TG(18:0/22:2(13Z,16Z)/22:0); TG(18:0/22:2(13Z,16Z)/24:0); TG(18:0/22:2(13Z,16Z)/14:1(9Z)); TG(18:0/22:2(13Z,16Z)/16:1(9Z)); TG(18:0/22:2(13Z,16Z)/18:1(11Z)); TG(18:0/22:2(13Z,16Z)/18:1(9Z)); TG(18:0/22:2(13Z,16Z)/20:1(11Z)); TG(18:0/22:2(13Z,16Z)/20:3(5Z,8Z,11Z)); TG(18:0/22:2(13Z,16Z)/22:1(13Z)); TG(18:0/22:2(13Z,16Z)/24:1(15Z)); TG(18:0/22:2(13Z,16Z)/18:2(9Z,12Z)); TG(18:0/22:2(13Z,16Z)/18:3(6Z,9Z,12Z)); TG(18:0/22:2(13Z,16Z)/20:2n6); TG(18:0/22:2(13Z,16Z)/20:3n6); TG(18:0/22:2(13Z,16Z)/20:4(5Z,8Z,11Z,14Z)); TG(18:0/22:2(13Z,16Z)/22:2(13Z,16Z)); TG(18:0/22:2(13Z,16Z)/22:4(7Z,10Z,13Z,16Z)); TG(18:0/22:2(13Z,16Z)/22:5(4Z,7Z,10Z,13Z,16Z)); TG(18:0/22:2(13Z,16Z)/18:3(9Z,12Z,15Z)); TG(18:0/22:2(13Z,16Z)/18:4(6Z,9Z,12Z,15Z)); TG(18:0/22:2(13Z,16Z)/20:4(8Z,11Z,14Z,17Z)); TG(18:0/22:2(13Z,16Z)/20:5(5Z,8Z,11Z,14Z,17Z)); TG(18:0/22:2(13Z,16Z)/22:5(7Z,10Z,13Z,16Z,19Z)); TG(18:0/22:2(13Z,16Z)/22:6(4Z,7Z,10Z,13Z,16Z,19Z)); TG(18:0/22:2(13Z,16Z)/O-18:0); TG(18:0/22:4(7Z,10Z,13Z,16Z)/18:0); TG(18:0/22:4(7Z,10Z,13Z,16Z)/20:0); TG(18:0/22:4(7Z,10Z,13Z,16Z)/22:0); TG(18:0/22:4(7Z,10Z,13Z,16Z)/24:0); TG(18:0/22:4(7Z,10Z,13Z,16Z)/14:1(9Z)); TG(18:0/22:4(7Z,10Z,13Z,16Z)/16:1(9Z)); TG(18:0/22:4(7Z,10Z,13Z,16Z)/18:1(11Z)); TG(18:0/22:4(7Z,10Z,13Z,16Z)/18:1(9Z)); TG(18:0/22:4(7Z,10Z,13Z,16Z)/20:1(11Z)); TG(18:0/22:4(7Z,10Z,13Z,16Z)/20:3(5Z,8Z,11Z)); TG(18:0/22:4(7Z,10Z,13Z,16Z)/22:1(13Z)); TG(18:0/22:4(7Z,10Z,13Z,16Z)/24:1(15Z)); TG(18:0/22:4(7Z,10Z,13Z,16Z)/18:2(9Z,12Z)); TG(18:0/22:4(7Z,10Z,13Z,16Z)/18:3(6Z,9Z,12Z)); TG(18:0/22:4(7Z,10Z,13Z,16Z)/20:2n6); TG(18:0/22:4(7Z,10Z,13Z,16Z)/20:3n6); TG(18:0/22:4(7Z,10Z,13Z,16Z)/20:4(5Z,8Z,11Z,14Z)); TG(18:0/22:4(7Z,10Z,13Z,16Z)/22:2(13Z,16Z)); TG(18:0/22:4(7Z,10Z,13Z,16Z)/22:4(7Z,10Z,13Z,16Z)); TG(18:0/22:4(7Z,10Z,13Z,16Z)/22:5(4Z,7Z,10Z,13Z,16Z)); TG(18:0/22:4(7Z,10Z,13Z,16Z)/18:3(9Z,12Z,15Z)); TG(18:0/22:4(7Z,10Z,13Z,16Z)/18:4(6Z,9Z,12Z,15Z)); TG(18:0/22:4(7Z,10Z,13Z,16Z)/20:4(8Z,11Z,14Z,17Z)); TG(18:0/22:4(7Z,10Z,13Z,16Z)/20:5(5Z,8Z,11Z,14Z,17Z)); TG(18:0/22:4(7Z,10Z,13Z,16Z)/22:5(7Z,10Z,13Z,16Z,19Z)); TG(18:0/22:4(7Z,10Z,13Z,16Z)/22:6(4Z,7Z,10Z,13Z,16Z,19Z)); TG(18:0/22:4(7Z,10Z,13Z,16Z)/O-18:0); TG(18:0/22:5(4Z,7Z,10Z,13Z,16Z)/18:0); TG(18:0/22:5(4Z,7Z,10Z,13Z,16Z)/20:0); TG(18:0/22:5(4Z,7Z,10Z,13Z,16Z)/22:0); TG(18:0/22:5(4Z,7Z,10Z,13Z,16Z)/24:0); TG(18:0/22:5(4Z,7Z,10Z,13Z,16Z)/14:1(9Z)); TG(18:0/22:5(4Z,7Z,10Z,13Z,16Z)/16:1(9Z)); TG(18:0/22:5(4Z,7Z,10Z,13Z,16Z)/18:1(11Z)); TG(18:0/22:5(4Z,7Z,10Z,13Z,16Z)/18:1(9Z)); TG(18:0/22:5(4Z,7Z,10Z,13Z,16Z)/20:1(11Z)); TG(18:0/22:5(4Z,7Z,10Z,13Z,16Z)/20:3(5Z,8Z,11Z)); TG(18:0/22:5(4Z,7Z,10Z,13Z,16Z)/22:1(13Z)); TG(18:0/22:5(4Z,7Z,10Z,13Z,16Z)/24:1(15Z)); TG(18:0/22:5(4Z,7Z,10Z,13Z,16Z)/18:2(9Z,12Z)); TG(18:0/22:5(4Z,7Z,10Z,13Z,16Z)/18:3(6Z,9Z,12Z)); TG(18:0/22:5(4Z,7Z,10Z,13Z,16Z)/20:2n6); TG(18:0/22:5(4Z,7Z,10Z,13Z,16Z)/20:3n6); TG(18:0/22:5(4Z,7Z,10Z,13Z,16Z)/20:4(5Z,8Z,11Z,14Z)); TG(18:0/22:5(4Z,7Z,10Z,13Z,16Z)/22:2(13Z,16Z)); TG(18:0/22:5(4Z,7Z,10Z,13Z,16Z)/22:4(7Z,10Z,13Z,16Z)); TG(18:0/22:5(4Z,7Z,10Z,13Z,16Z)/22:5(4Z,7Z,10Z,13Z,16Z)); TG(18:0/22:5(4Z,7Z,10Z,13Z,16Z)/18:3(9Z,12Z,15Z)); TG(18:0/22:5(4Z,7Z,10Z,13Z,16Z)/18:4(6Z,9Z,12Z,15Z)); TG(18:0/22:5(4Z,7Z,10Z,13Z,16Z)/20:4(8Z,11Z,14Z,17Z)); TG(18:0/22:5(4Z,7Z,10Z,13Z,16Z)/20:5(5Z,8Z,11Z,14Z,17Z)); TG(18:0/22:5(4Z,7Z,10Z,13Z,16Z)/22:5(7Z,10Z,13Z,16Z,19Z)); TG(18:0/22:5(4Z,7Z,10Z,13Z,16Z)/22:6(4Z,7Z,10Z,13Z,16Z,19Z)); TG(18:0/22:5(4Z,7Z,10Z,13Z,16Z)/O-18:0); TG(18:0/18:3(9Z,12Z,15Z)/18:0); TG(18:0/18:3(9Z,12Z,15Z)/20:0); TG(18:0/18:3(9Z,12Z,15Z)/22:0); TG(18:0/18:3(9Z,12Z,15Z)/24:0); TG(18:0/18:3(9Z,12Z,15Z)/14:1(9Z)); TG(18:0/18:3(9Z,12Z,15Z)/16:1(9Z)); TG(18:0/18:3(9Z,12Z,15Z)/18:1(11Z)); TG(18:0/18:3(9Z,12Z,15Z)/18:1(9Z)); TG(18:0/18:3(9Z,12Z,15Z)/20:1(11Z)); TG(18:0/18:3(9Z,12Z,15Z)/20:3(5Z,8Z,11Z)); TG(18:0/18:3(9Z,12Z,15Z)/22:1(13Z)); TG(18:0/18:3(9Z,12Z,15Z)/24:1(15Z)); TG(18:0/18:3(9Z,12Z,15Z)/18:2(9Z,12Z)); TG(18:0/18:3(9Z,12Z,15Z)/18:3(6Z,9Z,12Z)); TG(18:0/18:3(9Z,12Z,15Z)/20:2n6); TG(18:0/18:3(9Z,12Z,15Z)/20:3n6); TG(18:0/18:3(9Z,12Z,15Z)/20:4(5Z,8Z,11Z,14Z)); TG(18:0/18:3(9Z,12Z,15Z)/22:2(13Z,16Z)); TG(18:0/18:3(9Z,12Z,15Z)/22:4(7Z,10Z,13Z,16Z)); TG(18:0/18:3(9Z,12Z,15Z)/22:5(4Z,7Z,10Z,13Z,16Z)); TG(18:0/18:3(9Z,12Z,15Z)/18:3(9Z,12Z,15Z)); TG(18:0/18:3(9Z,12Z,15Z)/18:4(6Z,9Z,12Z,15Z)); TG(18:0/18:3(9Z,12Z,15Z)/20:4(8Z,11Z,14Z,17Z)); TG(18:0/18:3(9Z,12Z,15Z)/20:5(5Z,8Z,11Z,14Z,17Z)); TG(18:0/18:3(9Z,12Z,15Z)/22:5(7Z,10Z,13Z,16Z,19Z)); TG(18:0/18:3(9Z,12Z,15Z)/22:6(4Z,7Z,10Z,13Z,16Z,19Z)); TG(18:0/18:3(9Z,12Z,15Z)/O-18:0); TG(18:0/18:4(6Z,9Z,12Z,15Z)/18:0); TG(18:0/18:4(6Z,9Z,12Z,15Z)/20:0); TG(18:0/18:4(6Z,9Z,12Z,15Z)/22:0); TG(18:0/18:4(6Z,9Z,12Z,15Z)/24:0); TG(18:0/18:4(6Z,9Z,12Z,15Z)/14:1(9Z)); TG(18:0/18:4(6Z,9Z,12Z,15Z)/16:1(9Z)); TG(18:0/18:4(6Z,9Z,12Z,15Z)/18:1(11Z)); TG(18:0/18:4(6Z,9Z,12Z,15Z)/18:1(9Z)); TG(18:0/18:4(6Z,9Z,12Z,15Z)/20:1(11Z)); TG(18:0/18:4(6Z,9Z,12Z,15Z)/20:3(5Z,8Z,11Z)); TG(18:0/18:4(6Z,9Z,12Z,15Z)/22:1(13Z)); TG(18:0/18:4(6Z,9Z,12Z,15Z)/24:1(15Z)); TG(18:0/18:4(6Z,9Z,12Z,15Z)/18:2(9Z,12Z)); TG(18:0/18:4(6Z,9Z,12Z,15Z)/18:3(6Z,9Z,12Z)); TG(18:0/18:4(6Z,9Z,12Z,15Z)/20:2n6); TG(18:0/18:4(6Z,9Z,12Z,15Z)/20:3n6); TG(18:0/18:4(6Z,9Z,12Z,15Z)/20:4(5Z,8Z,11Z,14Z)); TG(18:0/18:4(6Z,9Z,12Z,15Z)/22:2(13Z,16Z)); TG(18:0/18:4(6Z,9Z,12Z,15Z)/22:4(7Z,10Z,13Z,16Z)); TG(18:0/18:4(6Z,9Z,12Z,15Z)/22:5(4Z,7Z,10Z,13Z,16Z)); TG(18:0/18:4(6Z,9Z,12Z,15Z)/18:3(9Z,12Z,15Z)); TG(18:0/18:4(6Z,9Z,12Z,15Z)/18:4(6Z,9Z,12Z,15Z)); TG(18:0/18:4(6Z,9Z,12Z,15Z)/20:4(8Z,11Z,14Z,17Z)); TG(18:0/18:4(6Z,9Z,12Z,15Z)/20:5(5Z,8Z,11Z,14Z,17Z)); TG(18:0/18:4(6Z,9Z,12Z,15Z)/22:5(7Z,10Z,13Z,16Z,19Z)); TG(18:0/18:4(6Z,9Z,12Z,15Z)/22:6(4Z,7Z,10Z,13Z,16Z,19Z)); TG(18:0/18:4(6Z,9Z,12Z,15Z)/O-18:0); TG(18:0/20:4(8Z,11Z,14Z,17Z)/18:0); TG(18:0/20:4(8Z,11Z,14Z,17Z)/20:0); TG(18:0/20:4(8Z,11Z,14Z,17Z)/22:0); TG(18:0/20:4(8Z,11Z,14Z,17Z)/24:0); TG(18:0/20:4(8Z,11Z,14Z,17Z)/14:1(9Z)); TG(18:0/20:4(8Z,11Z,14Z,17Z)/16:1(9Z)); TG(18:0/20:4(8Z,11Z,14Z,17Z)/18:1(11Z)); TG(18:0/20:4(8Z,11Z,14Z,17Z)/18:1(9Z)); TG(18:0/20:4(8Z,11Z,14Z,17Z)/20:1(11Z)); TG(18:0/20:4(8Z,11Z,14Z,17Z)/20:3(5Z,8Z,11Z)); TG(18:0/20:4(8Z,11Z,14Z,17Z)/22:1(13Z)); TG(18:0/20:4(8Z,11Z,14Z,17Z)/24:1(15Z)); TG(18:0/20:4(8Z,11Z,14Z,17Z)/18:2(9Z,12Z)); TG(18:0/20:4(8Z,11Z,14Z,17Z)/18:3(6Z,9Z,12Z)); TG(18:0/20:4(8Z,11Z,14Z,17Z)/20:2n6); TG(18:0/20:4(8Z,11Z,14Z,17Z)/20:3n6); TG(18:0/20:4(8Z,11Z,14Z,17Z)/20:4(5Z,8Z,11Z,14Z)); TG(18:0/20:4(8Z,11Z,14Z,17Z)/22:2(13Z,16Z)); TG(18:0/20:4(8Z,11Z,14Z,17Z)/22:4(7Z,10Z,13Z,16Z)); TG(18:0/20:4(8Z,11Z,14Z,17Z)/22:5(4Z,7Z,10Z,13Z,16Z)); TG(18:0/20:4(8Z,11Z,14Z,17Z)/18:3(9Z,12Z,15Z)); TG(18:0/20:4(8Z,11Z,14Z,17Z)/18:4(6Z,9Z,12Z,15Z)); TG(18:0/20:4(8Z,11Z,14Z,17Z)/20:4(8Z,11Z,14Z,17Z)); TG(18:0/20:4(8Z,11Z,14Z,17Z)/20:5(5Z,8Z,11Z,14Z,17Z)); TG(18:0/20:4(8Z,11Z,14Z,17Z)/22:5(7Z,10Z,13Z,16Z,19Z)); TG(18:0/20:4(8Z,11Z,14Z,17Z)/22:6(4Z,7Z,10Z,13Z,16Z,19Z)); TG(18:0/20:4(8Z,11Z,14Z,17Z)/O-18:0); TG(18:0/20:5(5Z,8Z,11Z,14Z,17Z)/18:0); TG(18:0/20:5(5Z,8Z,11Z,14Z,17Z)/20:0); TG(18:0/20:5(5Z,8Z,11Z,14Z,17Z)/22:0); TG(18:0/20:5(5Z,8Z,11Z,14Z,17Z)/24:0); TG(18:0/20:5(5Z,8Z,11Z,14Z,17Z)/14:1(9Z)); TG(18:0/20:5(5Z,8Z,11Z,14Z,17Z)/16:1(9Z)); TG(18:0/20:5(5Z,8Z,11Z,14Z,17Z)/18:1(11Z)); TG(18:0/20:5(5Z,8Z,11Z,14Z,17Z)/18:1(9Z)); TG(18:0/20:5(5Z,8Z,11Z,14Z,17Z)/20:1(11Z)); TG(18:0/20:5(5Z,8Z,11Z,14Z,17Z)/20:3(5Z,8Z,11Z)); TG(18:0/20:5(5Z,8Z,11Z,14Z,17Z)/22:1(13Z)); TG(18:0/20:5(5Z,8Z,11Z,14Z,17Z)/24:1(15Z)); TG(18:0/20:5(5Z,8Z,11Z,14Z,17Z)/18:2(9Z,12Z)); TG(18:0/20:5(5Z,8Z,11Z,14Z,17Z)/18:3(6Z,9Z,12Z)); TG(18:0/20:5(5Z,8Z,11Z,14Z,17Z)/20:2n6); TG(18:0/20:5(5Z,8Z,11Z,14Z,17Z)/20:3n6); TG(18:0/20:5(5Z,8Z,11Z,14Z,17Z)/20:4(5Z,8Z,11Z,14Z)); TG(18:0/20:5(5Z,8Z,11Z,14Z,17Z)/22:2(13Z,16Z)); TG(18:0/20:5(5Z,8Z,11Z,14Z,17Z)/22:4(7Z,10Z,13Z,16Z)); TG(18:0/20:5(5Z,8Z,11Z,14Z,17Z)/22:5(4Z,7Z,10Z,13Z,16Z)); TG(18:0/20:5(5Z,8Z,11Z,14Z,17Z)/18:3(9Z,12Z,15Z)); TG(18:0/20:5(5Z,8Z,11Z,14Z,17Z)/18:4(6Z,9Z,12Z,15Z)); TG(18:0/20:5(5Z,8Z,11Z,14Z,17Z)/20:4(8Z,11Z,14Z,17Z)); TG(18:0/20:5(5Z,8Z,11Z,14Z,17Z)/20:5(5Z,8Z,11Z,14Z,17Z)); TG(18:0/20:5(5Z,8Z,11Z,14Z,17Z)/22:5(7Z,10Z,13Z,16Z,19Z)); TG(18:0/20:5(5Z,8Z,11Z,14Z,17Z)/22:6(4Z,7Z,10Z,13Z,16Z,19Z)); TG(18:0/20:5(5Z,8Z,11Z,14Z,17Z)/O-18:0); TG(18:0/22:5(7Z,10Z,13Z,16Z,19Z)/18:0); TG(18:0/22:5(7Z,10Z,13Z,16Z,19Z)/20:0); TG(18:0/22:5(7Z,10Z,13Z,16Z,19Z)/22:0); TG(18:0/22:5(7Z,10Z,13Z,16Z,19Z)/24:0); TG(18:0/22:5(7Z,10Z,13Z,16Z,19Z)/14:1(9Z)); TG(18:0/22:5(7Z,10Z,13Z,16Z,19Z)/16:1(9Z)); TG(18:0/22:5(7Z,10Z,13Z,16Z,19Z)/18:1(11Z)); TG(18:0/22:5(7Z,10Z,13Z,16Z,19Z)/18:1(9Z)); TG(18:0/22:5(7Z,10Z,13Z,16Z,19Z)/20:1(11Z)); TG(18:0/22:5(7Z,10Z,13Z,16Z,19Z)/20:3(5Z,8Z,11Z)); TG(18:0/22:5(7Z,10Z,13Z,16Z,19Z)/22:1(13Z)); TG(18:0/22:5(7Z,10Z,13Z,16Z,19Z)/24:1(15Z)); TG(18:0/22:5(7Z,10Z,13Z,16Z,19Z)/18:2(9Z,12Z)); TG(18:0/22:5(7Z,10Z,13Z,16Z,19Z)/18:3(6Z,9Z,12Z)); TG(18:0/22:5(7Z,10Z,13Z,16Z,19Z)/20:2n6); TG(18:0/22:5(7Z,10Z,13Z,16Z,19Z)/20:3n6); TG(18:0/22:5(7Z,10Z,13Z,16Z,19Z)/20:4(5Z,8Z,11Z,14Z)); TG(18:0/22:5(7Z,10Z,13Z,16Z,19Z)/22:2(13Z,16Z)); TG(18:0/22:5(7Z,10Z,13Z,16Z,19Z)/22:4(7Z,10Z,13Z,16Z)); TG(18:0/22:5(7Z,10Z,13Z,16Z,19Z)/22:5(4Z,7Z,10Z,13Z,16Z)); TG(18:0/22:5(7Z,10Z,13Z,16Z,19Z)/18:3(9Z,12Z,15Z)); TG(18:0/22:5(7Z,10Z,13Z,16Z,19Z)/18:4(6Z,9Z,12Z,15Z)); TG(18:0/22:5(7Z,10Z,13Z,16Z,19Z)/20:4(8Z,11Z,14Z,17Z)); TG(18:0/22:5(7Z,10Z,13Z,16Z,19Z)/20:5(5Z,8Z,11Z,14Z,17Z)); TG(18:0/22:5(7Z,10Z,13Z,16Z,19Z)/22:5(7Z,10Z,13Z,16Z,19Z)); TG(18:0/22:5(7Z,10Z,13Z,16Z,19Z)/22:6(4Z,7Z,10Z,13Z,16Z,19Z)); TG(18:0/22:5(7Z,10Z,13Z,16Z,19Z)/O-18:0); TG(18:0/22:6(4Z,7Z,10Z,13Z,16Z,19Z)/18:0); TG(18:0/22:6(4Z,7Z,10Z,13Z,16Z,19Z)/20:0); TG(18:0/22:6(4Z,7Z,10Z,13Z,16Z,19Z)/22:0); TG(18:0/22:6(4Z,7Z,10Z,13Z,16Z,19Z)/24:0); TG(18:0/22:6(4Z,7Z,10Z,13Z,16Z,19Z)/14:1(9Z)); TG(18:0/22:6(4Z,7Z,10Z,13Z,16Z,19Z)/16:1(9Z)); TG(18:0/22:6(4Z,7Z,10Z,13Z,16Z,19Z)/18:1(11Z)); TG(18:0/22:6(4Z,7Z,10Z,13Z,16Z,19Z)/18:1(9Z)); TG(18:0/22:6(4Z,7Z,10Z,13Z,16Z,19Z)/20:1(11Z)); TG(18:0/22:6(4Z,7Z,10Z,13Z,16Z,19Z)/20:3(5Z,8Z,11Z)); TG(18:0/22:6(4Z,7Z,10Z,13Z,16Z,19Z)/22:1(13Z)); TG(18:0/22:6(4Z,7Z,10Z,13Z,16Z,19Z)/24:1(15Z)); TG(18:0/22:6(4Z,7Z,10Z,13Z,16Z,19Z)/18:2(9Z,12Z)); TG(18:0/22:6(4Z,7Z,10Z,13Z,16Z,19Z)/18:3(6Z,9Z,12Z)); TG(18:0/22:6(4Z,7Z,10Z,13Z,16Z,19Z)/20:2n6); TG(18:0/22:6(4Z,7Z,10Z,13Z,16Z,19Z)/20:3n6); TG(18:0/22:6(4Z,7Z,10Z,13Z,16Z,19Z)/20:4(5Z,8Z,11Z,14Z)); TG(18:0/22:6(4Z,7Z,10Z,13Z,16Z,19Z)/22:2(13Z,16Z)); TG(18:0/22:6(4Z,7Z,10Z,13Z,16Z,19Z)/22:4(7Z,10Z,13Z,16Z)); TG(18:0/22:6(4Z,7Z,10Z,13Z,16Z,19Z)/22:5(4Z,7Z,10Z,13Z,16Z)); TG(18:0/22:6(4Z,7Z,10Z,13Z,16Z,19Z)/18:3(9Z,12Z,15Z)); TG(18:0/22:6(4Z,7Z,10Z,13Z,16Z,19Z)/18:4(6Z,9Z,12Z,15Z)); TG(18:0/22:6(4Z,7Z,10Z,13Z,16Z,19Z)/20:4(8Z,11Z,14Z,17Z)); TG(18:0/22:6(4Z,7Z,10Z,13Z,16Z,19Z)/20:5(5Z,8Z,11Z,14Z,17Z)); TG(18:0/22:6(4Z,7Z,10Z,13Z,16Z,19Z)/22:5(7Z,10Z,13Z,16Z,19Z)); TG(18:0/22:6(4Z,7Z,10Z,13Z,16Z,19Z)/22:6(4Z,7Z,10Z,13Z,16Z,19Z)); TG(18:0/22:6(4Z,7Z,10Z,13Z,16Z,19Z)/O-18:0); TG(18:0/O-18:0/18:0); TG(18:0/O-18:0/20:0); TG(18:0/O-18:0/22:0); TG(18:0/O-18:0/24:0); TG(18:0/O-18:0/14:1(9Z)); TG(18:0/O-18:0/16:1(9Z)); TG(18:0/O-18:0/18:1(11Z)); TG(18:0/O-18:0/18:1(9Z)); TG(18:0/O-18:0/20:1(11Z)); TG(18:0/O-18:0/20:3(5Z,8Z,11Z)); TG(18:0/O-18:0/22:1(13Z)); TG(18:0/O-18:0/24:1(15Z)); TG(18:0/O-18:0/18:2(9Z,12Z)); TG(18:0/O-18:0/18:3(6Z,9Z,12Z)); TG(18:0/O-18:0/20:2n6); TG(18:0/O-18:0/20:3n6); TG(18:0/O-18:0/20:4(5Z,8Z,11Z,14Z)); TG(18:0/O-18:0/22:2(13Z,16Z)); TG(18:0/O-18:0/22:4(7Z,10Z,13Z,16Z)); TG(18:0/O-18:0/22:5(4Z,7Z,10Z,13Z,16Z)); TG(18:0/O-18:0/18:3(9Z,12Z,15Z)); TG(18:0/O-18:0/18:4(6Z,9Z,12Z,15Z)); TG(18:0/O-18:0/20:4(8Z,11Z,14Z,17Z)); TG(18:0/O-18:0/20:5(5Z,8Z,11Z,14Z,17Z)); TG(18:0/O-18:0/22:5(7Z,10Z,13Z,16Z,19Z)); TG(18:0/O-18:0/22:6(4Z,7Z,10Z,13Z,16Z,19Z)); TG(20:0/14:0/20:0); TG(20:0/14:0/22:0); TG(20:0/14:0/24:0); TG(20:0/14:0/14:1(9Z)); TG(20:0/14:0/16:1(9Z)); TG(20:0/14:0/18:1(11Z)); TG(20:0/14:0/18:1(9Z)); TG(20:0/14:0/20:1(11Z)); TG(20:0/14:0/20:3(5Z,8Z,11Z)); TG(20:0/14:0/22:1(13Z)); TG(20:0/14:0/24:1(15Z)); TG(20:0/14:0/18:2(9Z,12Z)); TG(20:0/14:0/18:3(6Z,9Z,12Z)); TG(20:0/14:0/20:2n6); TG(20:0/14:0/20:3n6); TG(20:0/14:0/20:4(5Z,8Z,11Z,14Z)); TG(20:0/14:0/22:2(13Z,16Z)); TG(20:0/14:0/22:4(7Z,10Z,13Z,16Z)); TG(20:0/14:0/22:5(4Z,7Z,10Z,13Z,16Z)); TG(20:0/14:0/18:3(9Z,12Z,15Z)); TG(20:0/14:0/18:4(6Z,9Z,12Z,15Z)); TG(20:0/14:0/20:4(8Z,11Z,14Z,17Z)); TG(20:0/14:0/20:5(5Z,8Z,11Z,14Z,17Z)); TG(20:0/14:0/22:5(7Z,10Z,13Z,16Z,19Z)); TG(20:0/14:0/22:6(4Z,7Z,10Z,13Z,16Z,19Z)); TG(20:0/14:0/O-18:0); TG(20:0/15:0/20:0); TG(20:0/15:0/22:0); TG(20:0/15:0/24:0); TG(20:0/15:0/14:1(9Z)); TG(20:0/15:0/16:1(9Z)); TG(20:0/15:0/18:1(11Z)); TG(20:0/15:0/18:1(9Z)); TG(20:0/15:0/20:1(11Z)); TG(20:0/15:0/20:3(5Z,8Z,11Z)); TG(20:0/15:0/22:1(13Z)); TG(20:0/15:0/24:1(15Z)); TG(20:0/15:0/18:2(9Z,12Z)); TG(20:0/15:0/18:3(6Z,9Z,12Z)); TG(20:0/15:0/20:2n6); TG(20:0/15:0/20:3n6); TG(20:0/15:0/20:4(5Z,8Z,11Z,14Z)); TG(20:0/15:0/22:2(13Z,16Z)); TG(20:0/15:0/22:4(7Z,10Z,13Z,16Z)); TG(20:0/15:0/22:5(4Z,7Z,10Z,13Z,16Z)); TG(20:0/15:0/18:3(9Z,12Z,15Z)); TG(20:0/15:0/18:4(6Z,9Z,12Z,15Z)); TG(20:0/15:0/20:4(8Z,11Z,14Z,17Z))